Cardiolipin Biosynthesis CL(10:0/14:0/18:0/22:1(11Z)) (SMP0003340, PW004138)

Organism: Saccharomyces cerevisiae
Category: Metabolite Pathway / Metabolic

Description
The biosynthesis of cardiolipin (CL) begins in the endoplasmic reticulum. Glycerone phosphate interacts with an NADPH resulting in the release of NADP and glycerol 3-phosphate. Glycerol 3-phosphate reacts with glycerol-3-phosphate O-acyltransferase resulting in the release of 1-acyl-sn-glycerol 3-phosphate (lysophosphatidic acid or LysoPA). The resulting compound reacts with an acyl-CoA via lysophosphatidate acyltransferase, resulting in the release of a phosphatidic acid (PA or 1,2-diacyl-sn-glycerol 3-phosphate). Phosphatidic acid is transported to the mitochondrial outer membrane. Once in, it gets transported into the mitochondrial inner membrane. The phosphatidic acid reacts with cytidine triphosphate through a phosphatidate cytidyltransferase resulting in the release of a CDP-diacylglycerol (CDP-DG). The resulting compound reacts with a glycerol 3-phosphate through a CDP-diacylglycerol-glycerol-3-phosphate 3-phosphatidyltransferase resulting in the release of cytidine monophosphate and phosphatidylglycerophosphate (PGP). PGP reacts with phosphatidylglycerophosphatase GEP4 resulting in the release of phosphatidylglycerol (PG). PG reacts with a CDP-DG through a cardiolipin synthase resulting in the release of CL and cytidine monophosphate. Cardiolipin remodelling begins with the removal of an acyl chain to form 1-monolysocardiolipin (1-MLCL) via the lipase Cld1p. This is followed by the enzyme Taz1p transferring an acyl chain from a phospholipid (e.g. phosphatidylcholine) to reform cardiolipin.

Reactions
1. Hydrogen Ion + Glycerone phosphate + NADPH => NADP + Glycerol 3-phosphate
2. (2E)-Hexadecenoyl-CoA + Glycerol 3-phosphate => Coenzyme A + 1-palmitoylglycerol 3-phosphate; enzyme: Glycerol-3-phosphate O-acyltransferase (GPT2, SCT1)
3. Palmityl-CoA + 1-palmitoylglycerol 3-phosphate => Coenzyme A + PA(10:0/14:0); enzyme: oleoyl-CoA: lysophosphatidate acyltransferase (LOA1, ALE1, TGL4, SLC1, TGL5)
4. Transport: PA(10:0/14:0) [Mitochondrial Outer Membrane] => PA(10:0/14:0) [Inner Membrane]; transporter: Ups1/Mdm35p heterodimer (UPS1, MDM35)
5. Transport: PA(10:0/14:0) [Endoplasmic Reticulum] => PA(10:0/14:0) [Mitochondrial Outer Membrane]; transporter: ERMES COMPLEX (MMM1, MDM12, MDM10, MDM34)
6. PA(10:0/14:0) + Cytidine triphosphate + Hydrogen Ion => CDP-DG(10:0/14:0) + Pyrophosphate; enzyme: Phosphatidate cytidylyltransferase (CDS1, TAM41); EC 2.7.7.41
7. CDP-DG(10:0/14:0) + Glycerol 3-phosphate => Cytidine monophosphate + PGP(16:0/16:0) + Hydrogen Ion; enzyme: CDP-diacylglycerol--glycerol-3-phosphate 3-phosphatidyltransferase (PGS1); EC 2.7.8.5
8. Water + PGP(16:0/16:0) => PG(16:0/16:0) + Phosphate; enzyme: Phosphatidylglycerophosphatase GEP4, mitochondrial (GEP4); EC 3.1.3.27
9. PG(16:0/16:0) + CDP-DG(16:0/16:0) => Cytidine monophosphate + Hydrogen Ion + CL(10:0/14:0/18:0/22:1(11Z)); enzyme: Cardiolipin synthase (CMP-forming) (CRD1); EC 2.7.8.41
10. CL(10:0/14:0/18:0/22:1(11Z)) => CL(10:0/14:0/18:0/22:1(11Z)) (the change is not specified)
11. CL(10:0/14:0/18:0/22:1(11Z)) => 1-MLCL(0:0/10:0/14:0/18:0); enzyme: lipase Cldp1 (CENPK1137D_3078)
12. 1-MLCL(0:0/10:0/14:0/18:0) => 2-MLCL(10:0/14:0/18:0/0:0)
13. 2-MLCL(10:0/14:0/18:0/0:0) => 2-MLCL(10:0/14:0/18:0/0:0) (the change is not specified)
14. 2-MLCL(10:0/14:0/18:0/0:0) => CL(10:0/14:0/18:0/22:1(11Z)); enzyme: transacylase Taz1p (CENPK1137D_1833)

Proteins
Glycerol-3-phosphate O-acyltransferase 2 (GPT2, P36148); Glycerol-3-phosphate O-acyltransferase 1 (SCT1, P32784); acyl-CoA:lyso-phospholipid acyltransferase (ALE1, Q08548); Probable 1-acyl-sn-glycerol-3-phosphate acyltransferase (SLC1, P33333); Lipase 4 (TGL4, P36165); Lysophosphatidic acid:oleoyl-CoA acyltransferase 1 (LOA1, Q06508); Lipase 5 (TGL5, Q12043); CDP-diacylglycerol--glycerol-3-phosphate 3-phosphatidyltransferase (PGS1, P25578); Phosphatidate cytidylyltransferase, mitochondrial (TAM41, P53230); Phosphatidylglycerophosphatase GEP4, mitochondrial (GEP4, P38812); Protein UPS1, mitochondrial (UPS1, Q05776); Mitochondrial distribution and morphology protein 34 (MDM34, P53083); Phosphatidate cytidylyltransferase (CDS1, P38221); Mitochondrial distribution and morphology protein 35 (MDM35, O60200); Maintenance of mitochondrial morphology protein 1 (MMM1, P41800); Mitochondrial distribution and morphology protein 10 (MDM10, P18409); Mitochondrial distribution and morphology protein 12 (MDM12, Q92328); Cardiolipin synthase (CMP-forming) (CRD1, Q07560); lipase Cldp1 (CENPK1137D_3078, N1P9W4); transacylase Taz1p (CENPK1137D_1833, N1NWI7)

Metabolites
(2E)-Hexadecenoyl-CoA; 1-MLCL(0:0/10:0/14:0/18:0); 1-palmitoylglycerol 3-phosphate; 2-MLCL(10:0/14:0/18:0/0:0); CDP-DG(10:0/14:0); CDP-DG(16:0/16:0); CL(10:0/14:0/18:0/22:1(11Z)); Coenzyme A; Cytidine monophosphate; Cytidine triphosphate; Glycerol 3-phosphate; Glycerone phosphate; Hydrogen Ion; NADP; NADPH; PA(10:0/14:0); PG(16:0/16:0); PGP(16:0/16:0); Palmityl-CoA; Phosphate; Pyrophosphate; Water

References
PMID 8196651, PMID 7961476, PMID 15210723, PMID 7476212, PMID 8789261, PMID 9169874, PMID 11544256, PMID 8196765, PMID 24374639, PMID 7608137, PMID 1332308, PMID 8972579, PMID 8203164